genericHuman2 (SysBioChalmers/LiverCellMetabolismSimulation): N-glycan metabolism
Organism: Homo sapiens
82 reactions and 70 genes.

1. (2E, 6E)-Farnesyl Diphosphate Synthase, EC 2.5.1.10
   PPi + trans,trans,cis-geranyl-geranyl-pp ⇌ dimethylallyl-PP + farnesyl-PP  (cytosol)
   Genes: GGPS1 or FDPS

2. HMR_7254, EC 2.5.1.87
   isopentenyl-pPP + 17.6 trans,trans,cis-geranyl-geranyl-pp → 0.1 dehydrodolichol-diphosphate + 17.6 PPi  (cytosol)
   Genes: DHDDS

3. HMR 7255
   dehydrodolichol-diphosphate → dolichyl-diphosphate  (cytosol)

4. Dolichyl-Diphosphate Phosphohydrolase, EC 3.6.1.43
   dolichyl-diphosphate + H2O → dolichyl-phosphate + Pi  (cytosol)
   Genes: DOLPP1

5. HMR_7264, EC 2.7.8.15
   dolichyl-phosphate + UDP-N-acetylglucosamine → N-acetyl-D-glucosaminyldiphosphodolichol + UMP  (cytosol)
   Genes: DPAGT1

6. HMR_7265, EC 2.4.1.141
   N-acetyl-D-glucosaminyldiphosphodolichol + UDP-N-acetylglucosamine → N,N-chitobiosyldiphosphodolichol + UDP  (cytosol)
   Genes: ALG13 or ALG14

7. HMR_7266, EC 2.4.1.142
   GDP-mannose + N,N-chitobiosyldiphosphodolichol → beta-D-mannosyldiacetylchitobiosyldiphosphodolichol + GDP  (cytosol)
   Genes: ALG1

8. HMR_7267, EC 2.4.1.132
   beta-D-mannosyldiacetylchitobiosyldiphosphodolichol + GDP-mannose → alpha-D-mannosyl-beta-D-mannosyl-diacetylchitobiosyldiphosphodolichol + GDP  (cytosol)
   Genes: ALG2

9. HMR_7268, EC 2.4.1.257
   alpha-D-mannosyl-beta-D-mannosyl-diacetylchitobiosyldiphosphodolichol + GDP-mannose → G00005 + GDP  (cytosol)
   Genes: ALG2

10. HMR_7269, EC 2.4.1.131
   G00005 + GDP-mannose → G10526 + GDP  (cytosol)
   Genes: ALG11

11. HMR_7270, EC 2.4.1.131
   G10526 + GDP-mannose → G00006 + GDP  (cytosol)
   Genes: ALG11

12. HMR_7271, EC 2.4.1.83
   dolichyl-phosphate + GDP-mannose → dolichyl-phosphate-D-mannose + GDP  (cytosol)
   Genes: DPM1 or DPM2 or DPM3

13. HMR_7258
   dehydrodolichol-diphosphate + H2O → dehydrodolichol-phosphate + Pi  (cytosol)

14. HMR_7259
   dehydrodolichol-phosphate + H2O → dehydrodolichol + Pi  (cytosol)

15. HMR_7260
   dehydrodolichol + H+ + NADPH → dolichol + NADP+  (cytosol)

16. HMR_7263, EC 2.7.1.108
   CTP + dolichol → CDP + dolichyl-phosphate  (cytosol)
   Genes: DOLK

17. HMR_7274, EC 2.4.1.258
   dolichyl-phosphate-D-mannose + G00006 → dolichyl-phosphate + G10595  (endoplasmic reticulum)
   Genes: ALG3

18. HMR_7261, EC 2.4.1.256
   dolichyl-phosphate + H2O → dolichol + Pi  (endoplasmic reticulum)
   Genes: ALG10

19. UDPglucose:Dolichyl-Phosphate Beta-D-Glucosyltransferase, EC 2.4.1.117
   dolichyl-phosphate + UDP-glucose → dolichyl-D-glucosyl-phosphate + UDP  (endoplasmic reticulum)
   Genes: ALG5

20. HMR_7279, EC 2.4.1.267
   dolichyl-D-glucosyl-phosphate + G00007 → dolichyl-phosphate + G10598  (endoplasmic reticulum)
   Genes: ALG6

21. HMR_7280, EC 2.4.1.265
   dolichyl-D-glucosyl-phosphate + G10598 → dolichyl-phosphate + G10599  (endoplasmic reticulum)
   Genes: ALG8

22. HMR_7281, EC 2.4.1.256
   dolichyl-D-glucosyl-phosphate + G10599 → (Glc)3 (GlcNAc)2 (Man)9 (PP-Dol)1 + dolichyl-phosphate  (endoplasmic reticulum)
   Genes: ALG10 or ALG10B

23. HMR_7285, EC 2.4.99.18
   (Glc)3 (GlcNAc)2 (Man)9 (PP-Dol)1 + [protein]-L-asparagine → (alpha-D-Glucosyl)3-(alpha-D-mannosyl)8-beta-D-mannosyl-diacetylchitobiosyl-L-asparagine (protein) + dolichyl-diphosphate  (endoplasmic reticulum)
   Genes: TUSC3 or RPN2 or DAD1 or STT3A or STT3B or RPN1 or DDOST

24. HMR_7286, EC 3.2.1.106
   (alpha-D-Glucosyl)3-(alpha-D-mannosyl)8-beta-D-mannosyl-diacetylchitobiosyl-L-asparagine (protein) + H2O → (alpha-D-Glucosyl)2-(alpha-D-mannosyl)8-beta-D-mannosyl-diacetylchitobiosyl-L-asparagine (protein) + glucose  (endoplasmic reticulum)
   Genes: MOGS

25. HMR_7287, EC 3.2.1.84
   (alpha-D-Glucosyl)2-(alpha-D-mannosyl)8-beta-D-mannosyl-diacetylchitobiosyl-L-asparagine (protein) + H2O → (alpha-D-Glucosyl)-(alpha-D-mannosyl)8-beta-D-mannosyl-diacetylchitobiosyl-L-asparagine (protein) + glucose  (endoplasmic reticulum)
   Genes: GANAB

26. HMR_7288
   (alpha-D-Glucosyl)-(alpha-D-mannosyl)8-beta-D-mannosyl-diacetylchitobiosyl-L-asparagine (protein) + H2O → glucosyl-(alpha-D-mannosyl)7-beta-D-mannosyl-diacetylchitobiosyl-L-asparagine, isoform C (protein) + mannose  (endoplasmic reticulum)

27. HMR_7291, EC 3.2.1.113
   glucosyl-(alpha-D-mannosyl)7-beta-D-mannosyl-diacetylchitobiosyl-L-asparagine, isoform C (protein) + H2O → glucosyl-(alpha-D-mannosyl)6-beta-D-mannosyl-diacetylchitobiosyl-L-asparagine (protein) + mannose  (endoplasmic reticulum)
   Genes: MAN1A1 or MAN1C1 or MAN1B1 or MAN1A2

28. HMR_7289, EC 3.2.1.113
   (alpha-D-Glucosyl)-(alpha-D-mannosyl)8-beta-D-mannosyl-diacetylchitobiosyl-L-asparagine (protein) + H2O → glucosyl-(alpha-D-mannosyl)7-beta-D-mannosyl-diacetylchitobiosyl-L-asparagine, isoform B (protein) + mannose  (endoplasmic reticulum)
   Genes: MAN1A1 or MAN1C1 or MAN1B1 or MAN1A2

29. HMR_7292
   glucosyl-(alpha-D-mannosyl)7-beta-D-mannosyl-diacetylchitobiosyl-L-asparagine, isoform B (protein) + H2O → glucosyl-(alpha-D-mannosyl)6-beta-D-mannosyl-diacetylchitobiosyl-L-asparagine (protein) + mannose  (endoplasmic reticulum)

30. HMR_7290
   (alpha-D-Glucosyl)-(alpha-D-mannosyl)8-beta-D-mannosyl-diacetylchitobiosyl-L-asparagine (protein) + H2O → (alpha-D-mannosyl)8-beta-D-mannosyl-diacetylchitobiosyl-L-asparagine (protein) + glucose  (endoplasmic reticulum)

31. HMR_7293, EC 3.2.1.113
   (alpha-D-mannosyl)8-beta-D-mannosyl-diacetylchitobiosyl-L-asparagine (protein) + H2O → (alpha-D-mannosyl)7-beta-D-mannosyl-diacetylchitobiosyl-L-asparagine, isoform B (protein) + mannose  (endoplasmic reticulum)
   Genes: MAN1A1 or MAN1C1 or MAN1B1 or MAN1A2

32. HMR_8691
   dolichyl-diphosphate + H2O → dolichyl-phosphate + Pi  (endoplasmic reticulum)
   Genes: DOLPP1

33. HMR_8692
   dolichyl-D-glucosyl-phosphate + H2O → dolichyl-phosphate + glucose  (endoplasmic reticulum)

34. HMR_7275, EC 2.4.1.259
   dolichyl-phosphate-D-mannose + G10595 → dolichyl-phosphate + G10596  (endoplasmic reticulum)
   Genes: ALG9

35. HMR_7276, EC 2.4.1.260
   dolichyl-phosphate-D-mannose + G10596 → dolichyl-phosphate + G10597  (endoplasmic reticulum)
   Genes: ALG12

36. HMR_7277, EC 2.4.1.261
   dolichyl-phosphate-D-mannose + G10597 → dolichyl-phosphate + G00007  (endoplasmic reticulum)
   Genes: ALG9

37. HMR_7301
   (alpha-D-Glucosyl)3-(alpha-D-mannosyl)8-beta-D-mannosyl-diacetylchitobiosyl-L-asparagine (protein) + 4 H2O → (alpha-D-mannosyl)7-beta-D-mannosyl-diacetylchitobiosyl-L-asparagine, isoform A (protein) + 3 glucose + mannose  (Golgi apparatus)

38. HMR_7310, EC 3.2.1.113
   (alpha-D-mannosyl)7-beta-D-mannosyl-diacetylchitobiosyl-L-asparagine, isoform A (protein) + H2O → (alpha-D-mannosyl)6-beta-D-mannosyl-diacetylchitobiosyl-L-asparagine (protein) (A) + mannose  (Golgi apparatus)
   Genes: MAN1A1 or MAN1C1 or MAN1B1 or MAN1A2

39. HMR_7315, EC 3.2.1.113
   (alpha-D-mannosyl)6-beta-D-mannosyl-diacetylchitobiosyl-L-asparagine (protein) (A) + H2O → (alpha-D-mannosyl)5-beta-D-mannosyl-diacetylchitobiosyl-L-asparagine (protein) (C) + mannose  (Golgi apparatus)
   Genes: MAN1A1 or MAN1C1 or MAN1B1 or MAN1A2

40. HMR_7320, EC 3.2.1.113
   (alpha-D-mannosyl)5-beta-D-mannosyl-diacetylchitobiosyl-L-asparagine (protein) (C) + H2O → (alpha-D-mannosyl)4-beta-D-mannosyl-diacetylchitobiosyl-L-asparagine (protein) + mannose  (Golgi apparatus)
   Genes: MAN1A1 or MAN1C1 or MAN1B1 or MAN1A2

41. HMR_7323, EC 2.4.1.101
   (alpha-D-mannosyl)4-beta-D-mannosyl-diacetylchitobiosyl-L-asparagine (protein) + UDP-N-acetylglucosamine → nm4masn + UDP  (Golgi apparatus)
   Genes: MGAT1

42. HMR_7324, EC 3.2.1.114
   2 H2O + nm4masn → 2 mannose + nm2masn  (Golgi apparatus)
   Genes: MAN2A1 or MAN2A2

43. HMR_7325, EC 2.4.1.143
   nm2masn + UDP-N-acetylglucosamine → n2m2masn + UDP  (Golgi apparatus)
   Genes: MGAT2

44. HMR_7326, EC 2.4.1.144
   n2m2masn + UDP-N-acetylglucosamine → n2m2nmasn + UDP  (Golgi apparatus)
   Genes: MGAT3 Closed in the default model.

45. HMR_7327, EC 2.4.1.145
   n2m2masn + UDP-N-acetylglucosamine → G00020 + UDP  (Golgi apparatus)
   Genes: MGAT4A or MGAT4B or MGAT4C

46. HMR 7328, EC 2.4.1.155
   G00020 + UDP-N-acetylglucosamine → G00021 + UDP  (Golgi apparatus)
   Genes: MGAT5

47. Alpha-1, 6-Mannosyl-Glycoprotein 4-Beta-N-Acetylglucosaminyltransferase, EC 2.4.1.201
   G00021 + UDP-N-acetylglucosamine → G00022 + UDP  (Golgi apparatus)
   Genes: MGAT4C Closed in the default model.

48. HMR_7332, EC 2.4.1.68
   GDP-L-fucose + n2m2masn → fn2m2masn + GDP  (Golgi apparatus)
   Genes: FUT8

49. HMR_7333, EC 2.4.1.38
   fn2m2masn + 2 UDP-galactose → l2fn2m2masn + 2 UDP  (Golgi apparatus)
   Genes: B4GALT1 or B4GALT2 or B4GALT5 or B4GALT3

50. HMR_7334, EC 2.4.99.1
   2 CMP-N-acetylneuraminate + l2fn2m2masn → 2 CMP + PA6  (Golgi apparatus)
   Genes: ST6GAL1 or ST6GAL2

51. HMR_8693, EC 2.4.1.145
   n2m2masn + UDP-N-acetylglucosamine → n3m2masn + UDP  (Golgi apparatus)
   Genes: MGAT4A or MGAT4B or MGAT4C

52. HMR_8694, EC 2.4.1.155
   n3m2masn + UDP-N-acetylglucosamine → n4m2masn + UDP  (Golgi apparatus)
   Genes: MGAT5

53. HMR_8695
   n4m2masn + UDP-N-acetylglucosamine → n5m2masn + UDP  (Golgi apparatus)

54. HMR_7313, EC 3.2.1.113
   (alpha-D-mannosyl)7-beta-D-mannosyl-diacetylchitobiosyl-L-asparagine, isoform A (protein) + H2O → (alpha-D-mannosyl)6-beta-D-mannosyl-diacetylchitobiosyl-L-asparagine (protein) (C) + mannose  (Golgi apparatus)
   Genes: MAN1A1 or MAN1C1 or MAN1B1 or MAN1A2

55. HMR_7319, EC 3.2.1.113
   (alpha-D-mannosyl)6-beta-D-mannosyl-diacetylchitobiosyl-L-asparagine (protein) (C) + H2O → (alpha-D-mannosyl)5-beta-D-mannosyl-diacetylchitobiosyl-L-asparagine (protein) (C) + mannose  (Golgi apparatus)
   Genes: MAN1A1 or MAN1C1 or MAN1B1 or MAN1A2

56. HMR_7302
   (alpha-D-Glucosyl)2-(alpha-D-mannosyl)8-beta-D-mannosyl-diacetylchitobiosyl-L-asparagine (protein) + 3 H2O → (alpha-D-mannosyl)7-beta-D-mannosyl-diacetylchitobiosyl-L-asparagine, isoform A (protein) + 2 glucose + mannose  (Golgi apparatus)

57. HMR_7303
   (alpha-D-Glucosyl)-(alpha-D-mannosyl)8-beta-D-mannosyl-diacetylchitobiosyl-L-asparagine (protein) + 2 H2O → (alpha-D-mannosyl)7-beta-D-mannosyl-diacetylchitobiosyl-L-asparagine, isoform A (protein) + glucose + mannose  (Golgi apparatus)

58. HMR_7304
   glucosyl-(alpha-D-mannosyl)7-beta-D-mannosyl-diacetylchitobiosyl-L-asparagine, isoform C (protein) + 2 H2O → (alpha-D-mannosyl)6-beta-D-mannosyl-diacetylchitobiosyl-L-asparagine (protein) (C) + glucose + mannose  (Golgi apparatus)

59. HMR_7305
   glucosyl-(alpha-D-mannosyl)7-beta-D-mannosyl-diacetylchitobiosyl-L-asparagine, isoform B (protein) + 2 H2O → (alpha-D-mannosyl)6-beta-D-mannosyl-diacetylchitobiosyl-L-asparagine (protein) (B2) + glucose + mannose  (Golgi apparatus)

60. HMR_7317, EC 3.2.1.113
   (alpha-D-mannosyl)6-beta-D-mannosyl-diacetylchitobiosyl-L-asparagine (protein) (B2) + H2O → (alpha-D-mannosyl)5-beta-D-mannosyl-diacetylchitobiosyl-L-asparagine (protein) (B1) + mannose  (Golgi apparatus)
   Genes: MAN1A1 or MAN1C1 or MAN1B1 or MAN1A2

61. HMR_7321, EC 3.2.1.113
   (alpha-D-mannosyl)5-beta-D-mannosyl-diacetylchitobiosyl-L-asparagine (protein) (B1) + H2O → (alpha-D-mannosyl)4-beta-D-mannosyl-diacetylchitobiosyl-L-asparagine (protein) + mannose  (Golgi apparatus)
   Genes: MAN1A1 or MAN1C1 or MAN1B1 or MAN1A2

62. HMR_7318, EC 3.2.1.113
   (alpha-D-mannosyl)6-beta-D-mannosyl-diacetylchitobiosyl-L-asparagine (protein) (B2) + H2O → (alpha-D-mannosyl)5-beta-D-mannosyl-diacetylchitobiosyl-L-asparagine (protein) (B2) + mannose  (Golgi apparatus)
   Genes: MAN1A1 or MAN1C1 or MAN1B1 or MAN1A2

63. HMR_7322, EC 3.2.1.113
   (alpha-D-mannosyl)5-beta-D-mannosyl-diacetylchitobiosyl-L-asparagine (protein) (B2) + H2O → (alpha-D-mannosyl)4-beta-D-mannosyl-diacetylchitobiosyl-L-asparagine (protein) + mannose  (Golgi apparatus)
   Genes: MAN1A1 or MAN1C1 or MAN1B1 or MAN1A2

64. HMR_7306
   glucosyl-(alpha-D-mannosyl)6-beta-D-mannosyl-diacetylchitobiosyl-L-asparagine (protein) + 2 H2O → (alpha-D-mannosyl)5-beta-D-mannosyl-diacetylchitobiosyl-L-asparagine (protein) (B1) + glucose + mannose  (Golgi apparatus)

65. HMR_7308, EC 3.2.1.113
   (alpha-D-mannosyl)8-beta-D-mannosyl-diacetylchitobiosyl-L-asparagine (protein) + H2O → (alpha-D-mannosyl)7-beta-D-mannosyl-diacetylchitobiosyl-L-asparagine, isoform A (protein) + mannose  (Golgi apparatus)
   Genes: MAN1A1 or MAN1C1 or MAN1B1 or MAN1A2

66. HMR_7309, EC 3.2.1.113
   (alpha-D-mannosyl)8-beta-D-mannosyl-diacetylchitobiosyl-L-asparagine (protein) + H2O → (alpha-D-mannosyl)7-beta-D-mannosyl-diacetylchitobiosyl-L-asparagine, isoform C (protein) + mannose  (Golgi apparatus)
   Genes: MAN1A1 or MAN1C1 or MAN1B1 or MAN1A2

67. HMR_7314, EC 3.2.1.113
   (alpha-D-mannosyl)7-beta-D-mannosyl-diacetylchitobiosyl-L-asparagine, isoform C (protein) + H2O → (alpha-D-mannosyl)6-beta-D-mannosyl-diacetylchitobiosyl-L-asparagine (protein) (C) + mannose  (Golgi apparatus)
   Genes: MAN1A1 or MAN1C1 or MAN1B1 or MAN1A2

68. HMR_7311, EC 3.2.1.113
   (alpha-D-mannosyl)7-beta-D-mannosyl-diacetylchitobiosyl-L-asparagine, isoform B (protein) + H2O → (alpha-D-mannosyl)6-beta-D-mannosyl-diacetylchitobiosyl-L-asparagine (protein) (B1) + mannose  (Golgi apparatus)
   Genes: MAN1A1 or MAN1C1 or MAN1B1 or MAN1A2

69. HMR_7316, EC 3.2.1.113
   (alpha-D-mannosyl)6-beta-D-mannosyl-diacetylchitobiosyl-L-asparagine (protein) (B1) + H2O → (alpha-D-mannosyl)5-beta-D-mannosyl-diacetylchitobiosyl-L-asparagine (protein) (B1) + mannose  (Golgi apparatus)
   Genes: MAN1A1 or MAN1C1 or MAN1B1 or MAN1A2

70. HMR_7312, EC 3.2.1.113
   (alpha-D-mannosyl)7-beta-D-mannosyl-diacetylchitobiosyl-L-asparagine, isoform B (protein) + H2O → (alpha-D-mannosyl)6-beta-D-mannosyl-diacetylchitobiosyl-L-asparagine (protein) (B2) + mannose  (Golgi apparatus)
   Genes: MAN1A1 or MAN1C1 or MAN1B1 or MAN1A2

71. HMR_7580, EC 3.2.1.51
   H2O + PA6 → 6-deoxy-L-galactose + de-Fuc form of PA6  (compartment s)
   Genes: FUCA2 or FUCA1

72. HMR_7582, EC 3.2.1.51
   H2O + PA6 → 6-deoxy-L-galactose + de-Fuc form of PA6  (compartment l)
   Genes: FUCA2 or FUCA1

73. HMR_7574, EC 3.5.1.26
   de-Fuc form of PA6 + H2O → [protein]-L-asparagine + de-Fuc form of PA6 (wo peptide linkage)  (compartment l)
   Genes: AGA

74. HMR_7575, EC 3.2.1.96
   de-Fuc form of PA6 (wo peptide linkage) + H2O → de-Fuc, GlcNAc removed PA6 (wo peptide linkage) + N-acetylglucosamine  (compartment l)
   Genes: ENGASE

75. HMR_7576, EC 3.4.16.5, 3.2.1.18, 3.2.1.23
   de-Fuc, GlcNAc removed PA6 (wo peptide linkage) + 2 H2O → l2n2m2mn + 2 N-acetylneuraminate  (compartment l)
   Genes: CTSA or NEU2 or NEU3 or GLB1 or NEU4 or NEU1 or ENSG00000234846

76. HMR_7577, EC 3.1.6.4, 3.2.1.18, 3.2.1.23, 3.4.16.5
   2 H2O + l2n2m2mn → 2 galactose + n2m2mn  (compartment l)
   Genes: CTSA or GALNS or GLB1 or NEU1

77. HMR_7578, EC 3.2.1.52
   2 H2O + n2m2mn → (alpha-D-mannosyl)2-beta-D-mannosyl-N-acetylglucosamine + 2 N-acetylglucosamine  (compartment l)
   Genes: HEXB or HEXD or HEXA

78. HMR_7428, EC 3.2.1.24
   (alpha-D-mannosyl)2-beta-D-mannosyl-N-acetylglucosamine + 2 H2O → beta-1,4-mannose-N-acetylglucosamine + 2 mannose  (compartment l)
   Genes: MAN2B2 or MAN2B1 or MAN2C1

79. HMR_7429, EC 3.2.1.25
   beta-1,4-mannose-N-acetylglucosamine + H2O → mannose + N-acetylglucosamine  (compartment l)
   Genes: MANBA

80. HMR_7585, EC 3.5.1.26
   H2O + n2m2nmasn → [protein]-L-asparagine + n2m2nm  (compartment l)
   Genes: AGA

81. HMR_7586
   H2O + n2m2nm → n2m2nmn + N-acetylglucosamine  (compartment l)
   Genes: ENGASE

82. HMR_7587, EC 3.2.1.52
   3 H2O + n2m2nmn → (alpha-D-mannosyl)2-beta-D-mannosyl-N-acetylglucosamine + 3 N-acetylglucosamine  (compartment l)
   Genes: HEXB or HEXD or HEXA